One subsystem of META-1 (Salb-GEM), a genome-scale metabolic model of Streptomyces albus J1074: 6 reactions and 9 genes.

1. fructose-bisphosphate aldolase;fructose-1,6-bisphosphate aldolase;D-fructose-1,6-bisphosphate D-glyceraldehyde-3-phosphate-lyase (glycerone-phosphate-forming);fructose bisphosphate aldolase;D-fructose 1,6-bisphosphate aldolase, EC 4.1.2.13
   beta-D-fructose 1,6-bisphosphate ⇌ glycerone phosphate + D-glyceraldehyde 3-phosphate  (system)
   Genes: AGI89538.1

2. triose phosphate isomerase;D-glyceraldehyde-3-phosphate aldose-ketose-isomerase;triosephosphate isomerase;triose-phosphate isomerase, EC 5.3.1.1
   D-glyceraldehyde 3-phosphate ⇌ glycerone phosphate  (system)
   Genes: AGI91241.1 or AGI91242.1

3. enolase;phosphoglycerate enolase;phosphopyruvate hydratase, EC 4.2.1.11
   2-phospho-D-glycerate ⇌ phosphoenolpyruvate + H2O  (system)
   Genes: AGI88382.1 or AGI88592.1

4. phosphoenolpyruvate synthetase;pyruvate, water dikinase, EC 2.7.9.2
   ATP + pyruvate + H2O ⇌ AMP + phosphoenolpyruvate + 2 H+ + phosphate  (system)
   Genes: AGI86437.1

5. pyruvate kinase, EC 2.7.1.40
   ADP + phosphoenolpyruvate + H+ → ATP + pyruvate  (system)
   Genes: AGI87799.1 or AGI91189.1

6. phosphohexose isomerase;phosphoglucose isomerase;glucose-6-phosphate isomerase;Glucose-6-phosphate isomerase;glucose 6-phosphate isomerase, EC 5.3.1.9
   D-glucose-6-phosphate ⇌ beta-D-fructofuranose 6-phosphate  (system)
   Genes: AGI91245.1

Subsystem: glycolysis V (Pyrococcus)